One subsystem of Path2Models BMID000000141514, a genome-scale metabolic model of Sulfolobus islandicus (strain Y.G.57.14 / Yellowstone #1): 18 reactions and 24 genes.
The model assigns no subsystems; reactions are grouped by the KEGG pathway of their KEGG reaction, so a group may be only a fragment of its pathway. Arrows are two-way because the pipeline did not curate directions.

reaction | equation | compartment | EC | gene rule | PMID
D-fructose-1,6-bisphosphate D-glyceraldehyde-3-phosphate-lyase (glycerone-phosphate-forming) | D-fructofuranose 1,6-bisphosphate(4-) <=> D-glyceraldehyde 3-phosphate + glycerone phosphate | intracellular | 4.1.2.13 | fbp or YG5714_RS11155 or MetaCyc_GHF0_2357_MONOMER | -
D-glyceraldehyde-3-phosphate aldose-ketose-isomerase | glycerone phosphate <=> D-glyceraldehyde 3-phosphate | intracellular | 5.3.1.1 | tpiA or MetaCyc_GHF0_3001_MONOMER | -
D-glyceraldehyde-3-phosphate:NAD+ oxidoreductase (phosphorylating) | H(+) + NADH(2-) + 3-phosphonato-D-glyceroyl phosphate(4-) <=> D-glyceraldehyde 3-phosphate + NAD(+) + phosphate | intracellular | 1.2.1.12, 1.2.1.13, 1.2.1.59 | YG5714_RS07765 | -
D-glyceraldehyde-3-phosphate:NADP+ oxidoreductase (phosphorylating) | H(+) + 3-phosphonato-D-glyceroyl phosphate(4-) + NADPH <=> NADP(+) + D-glyceraldehyde 3-phosphate + phosphate | intracellular | 1.2.1.13, 1.2.1.59 | YG5714_RS07765 or MetaCyc_GHF0_1642_MONOMER | -
Sedoheptulose-7-phosphate:D-glyceraldehyde-3-phosphate glycolaldehyde transferase | sedoheptulose 7-phosphate(2-) + D-glyceraldehyde 3-phosphate <=> D-xylulose 5-phosphate(2-) + D-ribose 5-phosphate | intracellular | 2.2.1.1 | YG5714_RS09390 or YG5714_RS09395 | -
D-ribose-5-phosphate aldose-ketose-isomerase | D-ribulose 5-phosphate(2-) <=> D-ribose 5-phosphate | intracellular | 5.3.1.20, 5.3.1.6 | rpiA or MetaCyc_GHF0_1268_MONOMER | -
D-Fructose 6-phosphate:D-glyceraldehyde-3-phosphate glycolaldehyde transferase | D-xylulose 5-phosphate(2-) + D-erythrose 4-phosphate(2-) <=> D-glyceraldehyde 3-phosphate + beta-D-fructofuranose 6-phosphate(2-) | intracellular | 2.2.1.1 | YG5714_RS09390 or YG5714_RS09395 | -
D-Fructose-1,6-bisphosphate 1-phosphohydrolase | H2O + D-fructofuranose 1,6-bisphosphate(4-) <=> beta-D-fructofuranose 6-phosphate(2-) + phosphate | intracellular | 3.1.3.11 | fbp | -
(S)-malate:NADP+ oxidoreductase | H(+) + oxaloacetate + NADPH <=> NADP(+) + (S)-malate | intracellular | 1.1.1.299, 1.1.1.82 | YG5714_RS14205 or MetaCyc_GHF0_456_MONOMER or MetaCyc_GHF0_3008_MONOMER | -
(S)-malate:NAD+ oxidoreductase | H(+) + NADH(2-) + oxaloacetate <=> NAD(+) + (S)-malate | intracellular | 1.1.1.299, 1.1.1.37, 1.1.1.38 | YG5714_RS14205 or MetaCyc_GHF0_1645_MONOMER | -
(S)-malate:NAD+ oxidoreductase (decarboxylating) | NAD(+) + (S)-malate <=> NADH(2-) + CO(2) + pyruvate | intracellular | 1.1.1.38, 1.1.1.39, 1.1.1.40, 4.1.1.3 | YG5714_RS12685 or MetaCyc_GHF0_456_MONOMER or MetaCyc_GHF0_3008_MONOMER | -
phosphate:oxaloacetate carboxy-lyase (adding phosphate;phosphoenolpyruvate-forming) | H(+) + oxaloacetate + phosphate <=> CO(2) + H2O + phosphoenolpyruvate | intracellular | 4.1.1.31 | ppcA or YG5714_RS01950 | -
ATP:oxaloacetate carboxy-lyase (transphosphorylating;phosphoenolpyruvate-forming) | CO(2) + ADP + phosphoenolpyruvate <=> ATP + oxaloacetate | intracellular | 4.1.1.49 | ppcA or YG5714_RS01950 or MetaCyc_GHF0_69_MONOMER | -
L-Aspartate:2-oxoglutarate aminotransferase | oxaloacetate + L-glutamate <=> 2-oxoglutarate + L-aspartate(1-) | intracellular | 2.6.1.1 | YG5714_RS06435 or MetaCyc_GHF0_1363_MONOMER | -
L-Alanine:2-oxoglutarate aminotransferase | pyruvate + L-glutamate <=> 2-oxoglutarate + L-alanine zwitterion | intracellular | 2.6.1.2 | YG5714_RS06435 | -
(S)-Malate:NADP+ oxidoreductase(oxaloacetate-decarboxylating) | CO(2) + pyruvate + NADPH <=> NADP(+) + (S)-malate | intracellular | 1.1.1.38, 1.1.1.39, 1.1.1.40, 4.1.1.3 | MetaCyc_GHF0_456_MONOMER or MetaCyc_GHF0_3008_MONOMER or MetaCyc_GHF0_2690_MONOMER | -
Sedoheptulose 1,7-bisphosphate D-glyceraldehyde-3-phosphate-lyase | D-erythrose 4-phosphate(2-) + glycerone phosphate <=> sedoheptulose 1,7-bisphosphate(4-) | intracellular | 4.1.2.-, 4.1.2.13 | fbp or YG5714_RS11155 | -
ATP:3-phospho-D-glycerate 1-phosphotransferase | 3-phosphonato-D-glyceroyl phosphate(4-) + ADP <=> 3-phospho-D-glycerate + ATP | intracellular | 2.7.2.3 | YG5714_RS07760 or MetaCyc_GHF0_1641_MONOMER | -

Subsystem: Carbon fixation in photosynthetic organisms